Cardiolipin Biosynthesis CL(16:1(9Z)/16:0/22:6(4Z,7Z,10Z,13Z,16Z,19Z)/22:6(4Z,7Z,10Z,13Z,16Z,19Z)) (SMP0068973, PW069986)

Organism: Mus musculus
Category: Metabolite Pathway / Metabolic
Propagated by homology from SMP0027524

Summary
Cardiolipin (CL) is an important component of the inner mitochondrial membrane where it constitutes about 20% of the total lipid composition. It is essential for the optimal function of numerous enzymes that are involved in mitochondrial energy metabolism (Wikipedia). Cardiolipin biosynthesis occurs mainly in the mitochondria, but there also exists an alternative synthesis route for CDP-diacylglycerol that takes place in the endoplasmic reticulum. This second route may supplement this pathway. All membrane-localized enzymes are coloured dark green in the image. First, dihydroxyacetone phosphate (or glycerone phosphate) from glycolysis is used by the cytosolic enzyme glycerol-3-phosphate dehydrogenase [NAD(+)] to synthesize sn-glycerol 3-phosphate. Second, the mitochondrial outer membrane enzyme glycerol-3-phosphate acyltransferase esterifies an acyl-group to the sn-1 position of sn-glycerol 3-phosphate to form 1-acyl-sn-glycerol 3-phosphate (lysophosphatidic acid or LPA). Third, the enzyme 1-acyl-sn-glycerol-3-phosphate acyltransferase converts LPA into phosphatidic acid (PA or 1,2-diacyl-sn-glycerol 3-phosphate) by esterifying an acyl-group to the sn-2 position of the glycerol backbone. PA is then transferred to the inner mitochondrial membrane to continue cardiolipin synthesis. Fourth, magnesium-dependent phosphatidate cytidylyltransferase catalyzes the conversion of PA into CDP-diacylglycerol. Fifth, CDP-diacylglycerol--glycerol-3-phosphate 3-phosphatidyltransferase synthesizes phosphatidylglycerophosphate (PGP). Sixth, phosphatidylglycerophosphatase and protein-tyrosine phosphatase dephosphorylates PGP to form phosphatidylglycerol (PG). Last, cardiolipin synthase catalyzes the synthesis of cardiolipin by transferring a phosphatidyl group from a second CDP-diacylglycerol to PG. It requires a divalent metal cation cofactor.

Proteins
Glycerol-3-phosphate acyltransferase 1, mitochondrial (Gpam, Q61586); Phosphatidylglycerophosphatase and protein-tyrosine phosphatase 1 (Ptpmt1, Q66GT5); CDP-diacylglycerol--glycerol-3-phosphate 3-phosphatidyltransferase, mitochondrial (Pgs1, Q8BHF7); Phosphatidate cytidylyltransferase 2 (Cds2, Q99L43); 1-acyl-sn-glycerol-3-phosphate acyltransferase epsilon (Agpat5, Q9D1E8); Cardiolipin synthase (CMP-forming) (Crls1, Q80ZM8); Glycerol-3-phosphate dehydrogenase [NAD(+)], cytoplasmic (Gpd1, P13707)

Metabolites
CDP-DG(16:1(9Z)/16:0); CDP-DG(22:6(4Z,7Z,10Z,13Z,16Z,19Z)/22:6(4Z,7Z,10Z,13Z,16Z,19Z)); CL(16:1(9Z)/16:0/22:6(4Z,7Z,10Z,13Z,16Z,19Z)/22:6(4Z,7Z,10Z,13Z,16Z,19Z)); Coenzyme A; Cytidine monophosphate; Cytidine triphosphate; Dihydroxyacetone phosphate; Glycerol 3-phosphate; Hydrogen Ion; LPA(16:1(9Z)/0:0); NAD; NADH; PA(16:1(9Z)/16:0); PG(16:1(9Z)/16:0); PGP(16:1(9Z)/16:0); Palmitoleyl-CoA; Palmityl-CoA; Phosphate; Pyrophosphate; Water

Reactions
1. NADH + Dihydroxyacetone phosphate + Hydrogen Ion => NAD + Glycerol 3-phosphate; enzyme: Glycerol-3-phosphate dehydrogenase [NAD(+)], cytoplasmic (Gpd1)
2. Palmitoleyl-CoA + Glycerol 3-phosphate => Coenzyme A + LPA(16:1(9Z)/0:0); enzyme: Glycerol-3-phosphate acyltransferase 1, mitochondrial (Gpam)
3. LPA(16:1(9Z)/0:0) + Palmityl-CoA => Coenzyme A + PA(16:1(9Z)/16:0); enzyme: 1-acyl-sn-glycerol-3-phosphate acyltransferase epsilon (Agpat5)
4. Transport: PA(16:1(9Z)/16:0) [Mitochondrial Outer Membrane] => PA(16:1(9Z)/16:0) [Mitochondrial Inner Membrane]
5. Cytidine triphosphate + PA(16:1(9Z)/16:0) => CDP-DG(16:1(9Z)/16:0) + Pyrophosphate; enzyme: Phosphatidate cytidylyltransferase 2 (Cds2); EC 2.7.7.41
6. CDP-DG(16:1(9Z)/16:0) + Glycerol 3-phosphate => Cytidine monophosphate + PGP(16:1(9Z)/16:0); enzyme: CDP-diacylglycerol--glycerol-3-phosphate 3-phosphatidyltransferase, mitochondrial (Pgs1); EC 2.7.8.5
7. PGP(16:1(9Z)/16:0) + Water => PG(16:1(9Z)/16:0) + Phosphate; enzyme: Phosphatidylglycerophosphatase and protein-tyrosine phosphatase 1 (Ptpmt1)
8. PG(16:1(9Z)/16:0) + CDP-DG(22:6(4Z,7Z,10Z,13Z,16Z,19Z)/22:6(4Z,7Z,10Z,13Z,16Z,19Z)) => Cytidine monophosphate + CL(16:1(9Z)/16:0/22:6(4Z,7Z,10Z,13Z,16Z,19Z)/22:6(4Z,7Z,10Z,13Z,16Z,19Z)); enzyme: Cardiolipin synthase (CMP-forming) (Crls1)

Linked pathways
Glycolysis via Dihydroxyacetone phosphate

References
PMID 22409430